One subsystem of AGORA2 Pseudomonas fluorescens PfO 1, a genome-scale metabolic model of Pseudomonas fluorescens PfO 1, version 2.01: 18 reactions and 22 genes.
Reactions are grouped by the subsystem they have in other AGORA2 strains.

1. L-aspartate oxidase, EC 1.4.3.16
   L-aspartate + H2O + O2 => Hydrogen peroxide + Ammonium + Oxaloacetate  (cytoplasm)
   Genes: g.353.peg.5557
   MetaNetX MNXR81763

2. L-aspartate oxidase, EC 1.4.3.16
   L-aspartate + O2 => Hydrogen peroxide + H+ + Iminoaspartate  (cytoplasm)
   Genes: 205922.5.1383.peg
   MetaNetX MNXR81767

3. quinolinate synthase, EC 4.1.99.-
   Dihydroxyacetone phosphate + Iminoaspartate => 2 H2O + phosphate + quinolinate(2-)  (cytoplasm)
   Genes: 205922.5.4401.peg
   MetaNetX MNXR84092

4. Nicotinate-Nucleotide Diphosphorylase (Carboxylating), EC 2.4.2.19
   2 H+ + 5-Phospho-alpha-D-ribose 1-diphosphate + quinolinate(2-) => CO2 + Nicotinate D-ribonucleotide + Diphosphate  (cytoplasm)
   Genes: 205922.5.796.peg
   Rhea 12736; KEGG R03348; MetaNetX MNXR101980

5. Nicotinate-Nucleotide Adenylyltransferase, EC 2.7.7.1, 2.7.7.18
   ATP + H+ + Nicotinate D-ribonucleotide => Deamino-NAD+ + Diphosphate  (cytoplasm)
   Genes: 205922.5.4987.peg
   Rhea 22863; KEGG R03005; MetaNetX MNXR101978

6. NAD synthase (nh3), EC 6.3.1.5, 6.3.5.1
   ATP + Deamino-NAD+ + Ammonium => AMP + H+ + NAD+ + Diphosphate  (cytoplasm)
   Genes: 205922.5.556.peg
   Rhea 21191; KEGG R00189; MetaNetX MNXR101897

7. Nicotinate-nucleotide dimethylbenzimidazole phosphoribosyltransferase, EC 2.4.2.21
   5,6-Dimethylbenzimidazole + Nicotinate D-ribonucleotide => N1-(5-Phospho-alpha-D-ribosyl)-5,6-dimethylbenzimidazole + H+ + Nicotinate  (cytoplasm)
   Genes: g.353.peg.278
   MetaNetX MNXR3837

8. NAPRTase, EC 2.4.2.11
   H+ + Nicotinate + 5-Phospho-alpha-D-ribose 1-diphosphate => Nicotinate D-ribonucleotide + Diphosphate  (cytoplasm)
   Genes: g.353.peg.1577
   MetaNetX MNXR101910

9. Nicotinate D-Ribonucleotide Phosphohydrolase, EC 3.1.3.-, 3.1.3.5
   H2O + Nicotinate D-ribonucleotide => Nicotinate D-ribonucleoside + phosphate  (cytoplasm)
   Genes: g.353.peg.2423
   Rhea 30938; KEGG R03346; MetaNetX MNXR102027

10. nucleotide phosphatase, EC 2.4.2.1
   H+ + Nicotinate + alpha-D-Ribose 1-phosphate <=> Nicotinate D-ribonucleoside + phosphate  (cytoplasm)
   Genes: g.353.peg.4648
   MetaNetX MNXR3856

11. L-aspartate oxidase, EC 1.4.3.16
   L-aspartate + FMN => Reduced FMN + H+ + Iminoaspartate  (cytoplasm)
   Genes: 205922.3.peg.710

12. NAD Kinase, EC 2.7.1.23
   ATP + NAD+ => ADP + H+ + NADP+  (cytoplasm)
   Genes: g.353.peg.1473
   Rhea 18632; KEGG R00104; MetaNetX MNXR101882

13. NAD kinase (dTTP), EC 2.7.1.23
   dTTP + NAD+ => dTDP + H+ + NADP+  (cytoplasm)
   Genes: g.353.peg.1473
   MetaNetX MNXR94325

14. nicotinamide-nucleotide adenylyltransferase, EC 2.7.7.1, 2.7.7.18
   ATP + H+ + NMN => NAD+ + Diphosphate  (cytoplasm)
   Genes: g.353.peg.259 or g.353.peg.4876 or g.353.peg.4954
   Rhea 21363; KEGG R00137; MetaNetX MNXR95841

15. NMN phosphatase, EC 3.1.3.2
   ADP + H+ + NMN => ATP + N-Ribosylnicotinamide  (cytoplasm)
   Genes: g.353.peg.2899 or g.353.peg.4653
   MetaNetX MNXR4644

16. Purine-Nucleoside Phosphorylase, EC 2.4.2.-, 2.4.2.1
   phosphate + N-Ribosylnicotinamide <=> H+ + Nicotinamide + alpha-D-Ribose 1-phosphate  (cytoplasm)
   Genes: g.353.peg.4648
   KEGG R02294; MetaNetX MNXR103048

17. nicotinamidase, EC 3.5.1.19
   H2O + Nicotinamide => Nicotinate + Ammonium  (cytoplasm)
   Genes: g.353.peg.1409
   MetaNetX MNXR83458

18. NAD(P) transhydrogenase (B-specific), EC 1.6.1.1
   NAD+ + NADPH <=> NADH + NADP+  (cytoplasm)
   Genes: g.353.peg.2574 or g.353.peg.410 or g.353.peg.603 or g.353.peg.5603
   MetaNetX MNXR3771

Genes: g.353.peg.5557, 205922.5.1383.peg, 205922.3.peg.710, g.353.peg.1473, 205922.5.556.peg, g.353.peg.1577, g.353.peg.259, g.353.peg.4876, g.353.peg.4954, g.353.peg.2899, g.353.peg.4653, g.353.peg.1409, 205922.5.4987.peg, g.353.peg.278, 205922.5.796.peg, g.353.peg.4648, g.353.peg.2423, 205922.5.4401.peg, g.353.peg.2574, g.353.peg.410, g.353.peg.603, g.353.peg.5603

Subsystem: NAD metabolism